Vitamin B12 and protoheme metabolism in an organism or community that the file does not name
Subsystem of SRR9219867.asm1 (Gibbons-Lab/2021_microbiome_course_data), a genome-scale metabolic model of an organism or community that the file does not name. It holds 3 reactions and 2 genes.
The model file names no subsystems; reactions are grouped by the subsystem or pathway that their identifiers have in BiGG, VMH, KEGG or MetaCyc, so a group may be only a fragment of its pathway.

- Adenosyl cobinamide + GTP ⇌ Adenosyl cobinamide phosphate + GDP + H+ in the cytosol. GDOCBIK, encoded by k141_13_2.
- S-Adenosyl-L-methionine + 7 H+ + Uroporphyrinogen III → S-Adenosyl-L-homocysteine + Precorrin-1 in the cytosol. SAMU3, encoded by k141_187_31.
- S-Adenosyl-L-methionine + Precorrin-1 → S-Adenosyl-L-homocysteine + Dihydrosirohydrochlorin + 8 H+ in the cytosol. ALMPC, encoded by k141_187_31.